One subsystem of 626929.0 (lanl/friendlyNets), a genome-scale metabolic model of Bacteroides clarus: 15 reactions and 11 genes.
The model file names no subsystems; reactions are grouped by the subsystem or pathway that their identifiers have in BiGG, VMH, KEGG or MetaCyc, so a group may be only a fragment of its pathway.

1. ATP:L-glutamate 5-phosphotransferase, EC 2.7.2.11
   L-Glutamate + ATP => L-Glutamyl 5-phosphate + ADP  (cytosol)
   Genes: WP_118047785.1

2. L-glutamate-5-semialdehyde:NADP+ 5-oxidoreductase (phosphorylating), EC 1.2.1.41
   NADPH + H+ + L-Glutamyl 5-phosphate => L-Glutamate5-semialdehyde + NADP + Phosphate  (cytosol)
   Genes: WP_118047786.1

3. L-glutamate 5-semialdehyde dehydratase (spontaneous)
   L-Glutamate5-semialdehyde => H2O + H+ + 1-Pyrroline-5-carboxylate  (cytosol)

4. L-Proline:NADP+ 5-oxidoreductase, EC 1.5.1.2
   NADP + L-Proline <=> 1-Pyrroline-5-carboxylate + NADPH + 2 H+  (cytosol)
   Genes: proC [WP_009121879.1]

5. L-Proline:NAD+ 5-oxidoreductase, EC 1.5.1.2
   NAD + L-Proline <=> NADH + 2 H+ + 1-Pyrroline-5-carboxylate  (cytosol)
   Genes: proC [WP_009121879.1]

6. L-Ornithine:2-oxo-acid aminotransferase, EC 2.6.1.13
   L-Glutamate + L-Glutamate5-semialdehyde => Ornithine + 2-Oxoglutarate  (cytosol)

7. Carbamoyl-phosphate:L-ornithine carbamoyltransferase, EC 2.1.3.3
   Ornithine + Carbamoylphosphate => Phosphate + H+ + Citrulline  (cytosol)

8. Acetyl-CoA:L-glutamate N-acetyltransferase, EC 2.3.1.1
   Acetyl-CoA + L-Glutamate => N-Acetyl-L-glutamate + CoA + H+  (cytosol)
   Genes: WP_087413573.1

9. carbamoyl-phosphate:N2-succinyl-L-ornithine carbamoyltransferase, EC 2.1.3.11
   Carbamoylphosphate + N2-Succinyl-L-ornithine + H+ => N-Succinyl-L-citrulline + Phosphate  (cytosol)
   Genes: WP_118047787.1

10. L-arginine carboxy-lyase (agmatine-forming), EC 4.1.1.19
   L-Arginine + H+ => Agmatine + CO2  (cytosol)
   Genes: speA [WP_009120272.1]

11. Agmatine iminohydrolase, EC 3.5.3.12
   H2O + Agmatine => NH3 + N-Carbamoylputrescine  (cytosol)
   Genes: WP_118045650.1

12. N-Carbamoylputrescine amidohydrolase, EC 3.5.1.53
   N-Carbamoylputrescine + H2O + 2 H+ => CO2 + NH3 + Putrescine  (cytosol)
   Genes: I2F54_RS04330 [WP_022219112.1]

13. carboxyspermidine:NADP+ oxidoreductase, EC 1.5.1.-, 1.5.1.43
   NADPH + H+ + Putrescine + L-Aspartate4-semialdehyde <=> H2O + NADP + (2S)-2-amino-5-[(3-aminopropyl)amino]pentanoate  (cytosol)
   Genes: WP_118047343.1

14. carboxyspermidine carboxy-lyase (spermidine-forming), EC 4.1.1.-, 4.1.1.96
   (2S)-2-amino-5-[(3-aminopropyl)amino]pentanoate + H+ => CO2 + Spermidine  (cytosol)
   Genes: WP_022218182.1

15. N-acetyl-L-glutamate-5-semialdehyde:NADP+ 5-oxidoreductase (phosphrylating), EC 1.2.1.38
   n-acetylglutamyl-phosphate + NADPH + H+ => 2-Acetamido-5-oxopentanoate + NADP + Phosphate  (cytosol)
   Genes: argC [WP_118047717.1]

Genes: WP_118047785.1, WP_087413573.1, WP_118047787.1, speA, proC, I2F54_RS04330, WP_118047786.1, argC, WP_118045650.1, WP_022218182.1, WP_118047343.1

Subsystem: Arginine and proline metabolism